Oxidative phosphorylation - Clostridium perfringens SM101
KEGG pathway cpr00190
Organism: Clostridium perfringens SM101 (Prokaryotes > Bacteria > Clostridia > Clostridium)
Genes are placed on KEGG's reference pathway by orthology. The organism may not use every step.
Class: Metabolism > Energy metabolism

Genes
- atpA (CPR_2164): ATP synthase F1, alpha subunit [K02111; EC 7.1.2.2, 7.2.2.1]
- atpD (CPR_2162): ATP synthase F1, beta subunit [K02112; EC 7.1.2.2, 7.2.2.1]
- atpG (CPR_2163): ATP synthase F1, gamma subunit [K02115]
- atpH (CPR_2165): ATP synthase F1, delta subunit [K02113]
- atpC (CPR_2161): ATP synthase F1, epsilon subunit [K02114]
- atpB (CPR_2168): ATP synthase F0, [K02108]
- atpF (CPR_2166): ATP synthase F0, [K02109]
- atpE (CPR_2167): ATP synthase F0, [K02110]

Modules complete in this genome
- F-type ATPase, prokaryotes and chloroplasts (M00157)
- V/A-type ATPase, prokaryotes (M00159)
